One subsystem of EMBL GEMs Lactobacillus salivarius UCC118, a genome-scale metabolic model of Lactobacillus salivarius UCC118: 3 reactions and 4 genes.
The model file names no subsystems; reactions are grouped by the subsystem or pathway that their identifiers have in BiGG, VMH, KEGG or MetaCyc, so a group may be only a fragment of its pathway.

1. L-arginine transport via ABC system, EC 3.6.3.21
   ATP [cytosol] + H2O [cytosol] + L-Arginine [extracellular space] → ADP [cytosol] + L-Arginine [cytosol] + H+ [cytosol] + Phosphate [cytosol]
   Genes: YP_535952.1 and YP_535954.1 and YP_536427.1

2. L-lysine transport via ABC system, EC 3.6.3.21
   ATP [cytosol] + H2O [cytosol] + L-Lysine [extracellular space] → ADP [cytosol] + H+ [cytosol] + L-Lysine [cytosol] + Phosphate [cytosol]
   Genes: YP_535086.1

3. Raffinose transport via ABC system (import)
   ATP [cytosol] + H2O [cytosol] + Raffinose [extracellular space] → ADP [cytosol] + H+ [cytosol] + Phosphate [cytosol] + Raffinose [cytosol]

Genes: YP_535952.1, YP_535954.1, YP_536427.1, YP_535086.1

Subsystem: ATP-driven transport